Transport, Inner Membrane in an organism or community that the file does not name
Subsystem of GCF_023008265.1 (pascalaldo/bigg_models_data), a genome-scale metabolic model of an organism or community that the file does not name. It holds 54 reactions and 59 genes.
The model file names no subsystems; reactions are grouped by the subsystem or pathway that their identifiers have in BiGG, VMH, KEGG or MetaCyc, so a group may be only a fragment of its pathway.

- 1,2-Diacyl-sn-glycerol (dihexadecanoyl, n-C16:0) [periplasm] -> 1,2-Diacyl-sn-glycerol (dihexadecanoyl, n-C16:0) [cytosol]. 1,2 diacylglycerol transport via flipping (periplasm to cytoplasm, n-C16:0), no gene assigned.
- Acetaldehyde [periplasm] <-> Acetaldehyde [cytosol]. Acetaldehyde reversible transport (periplasm), spontaneous (no gene).
- Adenine [periplasm] + H+ [periplasm] -> Adenine [cytosol] + H+ [cytosol]. Adenine transport via proton symport (reversible) (periplasm), encoded by CLOINNGCF_023008265_13945.
- 2-Aminoethylphosphonate [periplasm] + ATP [cytosol] + H2O [cytosol] -> 2-Aminoethylphosphonate [cytosol] + ADP [cytosol] + H+ [cytosol] + Phosphate [cytosol]. AEP transport via ABC system periplasm, encoded by CLOINNGCF_023008265_13150 or (CLOINNGCF_023008265_12285 and CLOINNGCF_023008265_12290 and CLOINNGCF_023008265_15760).
- (2R,4S)-2-methyl-2,3,3,4-tetrahydroxytetrahydrofuran [cytosol] -> (2R,4S)-2-methyl-2,3,3,4-tetrahydroxytetrahydrofuran [periplasm]. Quorum signal AI-2 exporter, encoded by CLOINNGCF_023008265_12660.
- D-Alanyl-D-alanine [periplasm] + ATP [cytosol] + H2O [cytosol] -> ADP [cytosol] + D-Alanyl-D-alanine [cytosol] + H+ [cytosol] + Phosphate [cytosol]. D-alanyl-D-alanine (DalaDala) transport via ABC system (periplasm), encoded by CLOINNGCF_023008265_14470 or CLOINNGCF_023008265_14475 or (CLOINNGCF_023008265_14470 and CLOINNGCF_023008265_14475).
- L-Aspartate [periplasm] + ATP [cytosol] + H2O [cytosol] -> ADP [cytosol] + L-Aspartate [cytosol] + H+ [cytosol] + Phosphate [cytosol]. L-aspartate transport via ABC system (periplasm) (EC 3.6.3.21), encoded by CLOINNGCF_023008265_01755.
- L-Aspartate [periplasm] + Succinate [cytosol] <-> L-Aspartate [cytosol] + Succinate [periplasm]. Succinate:aspartate antiporter (periplasm), encoded by CLOINNGCF_023008265_00745.
- Fumarate [periplasm] + Succinate [cytosol] <-> Fumarate [cytosol] + Succinate [periplasm]. Succinate:fumarate antiporter (periplasm), encoded by CLOINNGCF_023008265_00745.
- Fumarate [periplasm] <-> Fumarate [cytosol]. Fumarate transport via diffusion in (periplasm), no gene assigned.
- L-Malate [periplasm] + Succinate [cytosol] <-> L-Malate [cytosol] + Succinate [periplasm]. Succinate:malate antiporter (periplasm), encoded by CLOINNGCF_023008265_00745.
- ATP [cytosol] + Calcium [periplasm] + H2O [cytosol] -> ADP [cytosol] + Calcium [cytosol] + H+ [cytosol] + Phosphate [cytosol]. Calcium transport via ABC system (periplasm) (EC 3.6.3.8), encoded by CLOINNGCF_023008265_11785.
- Cellobiose [extracellular space] + Phosphoenolpyruvate [cytosol] -> 6-Phospho-beta-D-glucosyl-(1,4)-D-glucose [cytosol] + Pyruvate [cytosol]. Cellobiose transport via PEPPyr PTS, encoded by CLOINNGCF_023008265_03860 or (CLOINNGCF_023008265_00580 and CLOINNGCF_023008265_14445) or (CLOINNGCF_023008265_03410 and CLOINNGCF_023008265_03420) or (CLOINNGCF_023008265_00580 and CLOINNGCF_023008265_01690 and CLOINNGCF_023008265_14445) or (CLOINNGCF_023008265_00580 and CLOINNGCF_023008265_03810 and CLOINNGCF_023008265_14445) or (CLOINNGCF_023008265_00580 and CLOINNGCF_023008265_03805 and CLOINNGCF_023008265_03810 and CLOINNGCF_023008265_14445) or (CLOINNGCF_023008265_00580 and CLOINNGCF_023008265_03420 and CLOINNGCF_023008265_03810 and CLOINNGCF_023008265_14445 and CLOINNGCF_023008265_18895).
- CO2 [periplasm] <-> CO2 [cytosol]. CO2 transporter via diffusion (periplasm), spontaneous (no gene).
- Carbon monoxide [periplasm] <-> Carbon monoxide [cytosol]. Co transport via diffusion (periplasm to cytosol), spontaneous (no gene).
- D-Alanine [periplasm] + ATP [cytosol] + H2O [cytosol] -> ADP [cytosol] + D-Alanine [cytosol] + H+ [cytosol] + Phosphate [cytosol]. D-alanine transport via ABC peptide transporter, encoded by CLOINNGCF_023008265_16435.
- FAD [cytosol] -> FAD [periplasm]. FAD transporter, periplasm, encoded by CLOINNGCF_023008265_14325.
- Formaldehyde [periplasm] <-> Formaldehyde [cytosol]. Formaldehyde transport via diffusion (periplasm), spontaneous (no gene).
- Fe2+ [periplasm] + GTP [cytosol] + H2O [cytosol] -> Fe2+ [cytosol] + GDP [cytosol] + H+ [cytosol] + Phosphate [cytosol]. Iron (II) transport via ABC system (GTP) (periplasm), encoded by CLOINNGCF_023008265_08735 or CLOINNGCF_023008265_20405.
- Iron (Fe3+) [periplasm] + GTP [cytosol] + H2O [cytosol] -> Iron (Fe3+) [cytosol] + GDP [cytosol] + H+ [cytosol] + Phosphate [cytosol]. Iron (III) transport via ABC system (GTP) (periplasm), encoded by CLOINNGCF_023008265_08735.
- FMN C17H19N4O9P [cytosol] -> FMN C17H19N4O9P [periplasm]. FMN transporter, periplasm, encoded by CLOINNGCF_023008265_14325.
- D-Fructose [periplasm] + Phosphoenolpyruvate [cytosol] -> D-Fructose 6-phosphate [cytosol] + Pyruvate [cytosol]. Fructose transport via PEP:Pyr PTS (f6p generating) (periplasm), encoded by (CLOINNGCF_023008265_00400 and CLOINNGCF_023008265_15485) or (CLOINNGCF_023008265_00400 and CLOINNGCF_023008265_20015) or (CLOINNGCF_023008265_15485 and CLOINNGCF_023008265_17960).
- D-Fructose [periplasm] + Phosphoenolpyruvate [cytosol] -> D-Fructose 1-phosphate [cytosol] + Pyruvate [cytosol]. D-fructose transport via PEP:Pyr PTS (periplasm), encoded by CLOINNGCF_023008265_16335.
- Fumarate [periplasm] + 3 H+ [periplasm] -> Fumarate [cytosol] + 3 H+ [cytosol]. Fumarate transport via proton symport (3 H) (periplasm), encoded by CLOINNGCF_023008265_00745.
- ATP [cytosol] + D-Galactose [periplasm] + H2O [cytosol] -> ADP [cytosol] + D-Galactose [cytosol] + H+ [cytosol] + Phosphate [cytosol]. D-galactose transport via ABC system (periplasm) (EC 3.6.3.17), encoded by CLOINNGCF_023008265_09560 or CLOINNGCF_023008265_09565 or (CLOINNGCF_023008265_05030 and CLOINNGCF_023008265_09560) or (CLOINNGCF_023008265_09560 and CLOINNGCF_023008265_09565).
- ATP [cytosol] + D-Glucose [periplasm] + H2O [cytosol] -> ADP [cytosol] + D-Glucose [cytosol] + H+ [cytosol] + Phosphate [cytosol]. D-glucose transport via ABC system (periplasm) (EC 3.6.3.17), encoded by CLOINNGCF_023008265_09560 or CLOINNGCF_023008265_09565 or CLOINNGCF_023008265_12285 or (CLOINNGCF_023008265_05030 and CLOINNGCF_023008265_09560) or (CLOINNGCF_023008265_09560 and CLOINNGCF_023008265_09565).
- D-Glucose [periplasm] + Phosphoenolpyruvate [cytosol] -> D-Glucose 6-phosphate [cytosol] + Pyruvate [cytosol]. D-glucose transport via PEP:Pyr PTS (periplasm), encoded by CLOINNGCF_023008265_03870 or (CLOINNGCF_023008265_00400 and CLOINNGCF_023008265_15485) or (CLOINNGCF_023008265_00400 and CLOINNGCF_023008265_20015) or (CLOINNGCF_023008265_15485 and CLOINNGCF_023008265_17960).
- Glycerol [cytosol] <-> Glycerol [periplasm]. Glycerol transport via channel (periplasm), spontaneous (no gene).
- Guanine [periplasm] + H+ [periplasm] -> Guanine [cytosol] + H+ [cytosol]. Guanine transport in via proton symport (periplasm), encoded by CLOINNGCF_023008265_01055.
- H2O [periplasm] <-> H2O [cytosol]. H2O transport via diffusion (periplasm), spontaneous (no gene).
- Hydrogen [periplasm] <-> Hydrogen [cytosol]. Hydrogen transport diffusion (periplasm), spontaneous (no gene).
- ATP [cytosol] + H2O [cytosol] + Potassium [periplasm] -> ADP [cytosol] + H+ [periplasm] + Potassium [cytosol] + Phosphate [cytosol]. H+/K+ gastric/non-gastric P-ATPase and ABC ATPase (periplasm) (EC 3.6.3.10, 3.6.3.12), encoded by CLOINNGCF_023008265_11385 and CLOINNGCF_023008265_11390.
- H+ [periplasm] + Hypoxanthine [periplasm] -> H+ [cytosol] + Hypoxanthine [cytosol]. Hypoxanthine transport in via proton symport (periplasm), encoded by CLOINNGCF_023008265_01055.
- 2(alpha-D-Mannosyl)-D-glycerate [periplasm] + Phosphoenolpyruvate [cytosol] -> 2(alpha-D-Mannosyl-6-phosphate)-D-glycerate [cytosol] + Pyruvate [cytosol]. 2-O-alpha-mannosyl-D-glycerate transport via PEP:Pyr PTS (periplasm), encoded by CLOINNGCF_023008265_16345.
- Methanol [periplasm] <-> Methanol [cytosol]. Methanol reversible transport via diffusion (periplasm), spontaneous (no gene).
- H+ [periplasm] + Magnesium [periplasm] -> H+ [cytosol] + Magnesium [cytosol]. Magnesium transport in via proton symport (periplasm), encoded by CLOINNGCF_023008265_11325.
- Manganese [cytosol] -> Manganese [periplasm]. Manganese transport in via permease (no H+), encoded by CLOINNGCF_023008265_18550.
- D-Mannitol [periplasm] + Phosphoenolpyruvate [cytosol] -> D-Mannitol 1-phosphate [cytosol] + Pyruvate [cytosol]. Mannitol transport via PEP:Pyr PTS (periplasm), encoded by CLOINNGCF_023008265_03760 or (CLOINNGCF_023008265_00140 and CLOINNGCF_023008265_00145) or (CLOINNGCF_023008265_14720 and CLOINNGCF_023008265_18455).
- ATP [cytosol] + H2O [cytosol] + 1,2-dihexadecanoyl-sn-glycerol 3-phosphate [cytosol] -> ADP [cytosol] + H+ [cytosol] + 1,2-dihexadecanoyl-sn-glycerol 3-phosphate [periplasm] + Phosphate [cytosol]. Phosphatidate transport via ABC system (n-C16:0, periplasm), encoded by CLOINNGCF_023008265_10240 or CLOINNGCF_023008265_19335 or CLOINNGCF_023008265_21380.
- ATP [cytosol] + H2O [cytosol] + Phosphatidylglycerol (dihexadecanoyl, n-C16:0) [cytosol] -> ADP [cytosol] + H+ [cytosol] + Phosphatidylglycerol (dihexadecanoyl, n-C16:0) [periplasm] + Phosphate [cytosol]. Phosphatidylglycerol transport via ABC system (n-C16:0, periplasm), encoded by CLOINNGCF_023008265_10240 or CLOINNGCF_023008265_19335 or CLOINNGCF_023008265_21380.
- ATP [cytosol] + H2O [cytosol] + Phosphatidylglycerophosphate (dihexadecanoyl, n-C16:0) [cytosol] -> ADP [cytosol] + H+ [cytosol] + Phosphatidylglycerophosphate (dihexadecanoyl, n-C16:0) [periplasm] + Phosphate [cytosol]. Phosphatidylglycerophosphate transport via ABC system (n-C16:0, periplasm), encoded by CLOINNGCF_023008265_10240 or CLOINNGCF_023008265_19335 or CLOINNGCF_023008265_21380.
- ATP [cytosol] + H2O [cytosol] + L-Prolinylglycine [periplasm] -> ADP [cytosol] + H+ [cytosol] + Phosphate [cytosol] + L-Prolinylglycine [cytosol]. L-Prolinylglycine (Pro-Gly) transport via ABC system (periplasm), encoded by CLOINNGCF_023008265_14470 or CLOINNGCF_023008265_14475 or (CLOINNGCF_023008265_14470 and CLOINNGCF_023008265_14475).
- 3 hydroxydecanoic acid [periplasm] <-> 3 hydroxydecanoic acid [cytosol]. R 3 Hydroxy acid transport diffusion C100   periplasm, no gene assigned.
- 3 Hydroxy 4Z decenic acid [periplasm] <-> 3 Hydroxy 4Z decenic acid [cytosol]. R 3 Hydroxy acid transport diffusion C101   periplasm, no gene assigned.
- ATP [cytosol] + Chromate [periplasm] + H2O [cytosol] -> ADP [cytosol] + Chromate [cytosol] + H+ [cytosol] + Phosphate [cytosol]. Chromate transport via ABC system (periplasm), encoded by CLOINNGCF_023008265_15765 or CLOINNGCF_023008265_18430.
- Chromate [cytosol] + H+ [periplasm] -> Chromate [periplasm] + H+ [cytosol]. Chromate transport out via proton antiport (cytoplasm to periplasm), encoded by CLOINNGCF_023008265_06770.
- ATP [cytosol] + L-Cysteine [cytosol] + H2O [cytosol] -> ADP [cytosol] + L-Cysteine [periplasm] + H+ [cytosol] + Phosphate [cytosol]. L-cysteine export via ABC system (cytoplasm to periplasm) (EC 3.6.3.21), encoded by CLOINNGCF_023008265_20060.
- ATP [cytosol] + L-Cysteine [periplasm] + H2O [cytosol] -> ADP [cytosol] + L-Cysteine [cytosol] + H+ [cytosol] + Phosphate [cytosol]. L-cysteine uptake via ABC system (periplasm) (EC 3.6.3.21), encoded by CLOINNGCF_023008265_01880 or CLOINNGCF_023008265_11935.
- L-Cysteine [cytosol] -> L-Cysteine [periplasm]. L-cysteine export via facilitated transport, encoded by CLOINNGCF_023008265_07875 or CLOINNGCF_023008265_17705.
- ATP [cytosol] + Reduced glutathione [cytosol] + H2O [cytosol] -> ADP [cytosol] + Reduced glutathione [periplasm] + H+ [cytosol] + Phosphate [cytosol]. Glutathione export via ABC system (cytoplasm to periplasm), encoded by CLOINNGCF_023008265_11260 or CLOINNGCF_023008265_20060.
- ATP [cytosol] + Reduced glutathione [periplasm] + H2O [cytosol] -> ADP [cytosol] + Reduced glutathione [cytosol] + H+ [cytosol] + Phosphate [cytosol]. Reduced glutathione via ABC system (periplasm), encoded by CLOINNGCF_023008265_14470.
- ATP [cytosol] + H2O [cytosol] + L-Valine [periplasm] -> ADP [cytosol] + H+ [cytosol] + Phosphate [cytosol] + L-Valine [cytosol]. L-valine transport via ABC system (periplasm), encoded by CLOINNGCF_023008265_16435 or CLOINNGCF_023008265_16440 or (CLOINNGCF_023008265_16435 and CLOINNGCF_023008265_16440) or (CLOINNGCF_023008265_16440 and CLOINNGCF_023008265_16450) or (CLOINNGCF_023008265_16435 and CLOINNGCF_023008265_16440 and CLOINNGCF_023008265_16450).
- H+ [periplasm] + L-Valine [cytosol] -> H+ [cytosol] + L-Valine [periplasm]. L-valine transport out via proton antiport (periplasm), encoded by CLOINNGCF_023008265_14795.
- H+ [periplasm] + L-Valine [periplasm] -> H+ [cytosol] + L-Valine [cytosol]. L-valine reversible transport via proton symport (periplasm), encoded by CLOINNGCF_023008265_14795.

Genes: CLOINNGCF_023008265_13945, CLOINNGCF_023008265_13150, CLOINNGCF_023008265_12285, CLOINNGCF_023008265_12290, CLOINNGCF_023008265_15760, CLOINNGCF_023008265_12660, CLOINNGCF_023008265_14470, CLOINNGCF_023008265_14475, CLOINNGCF_023008265_01755, CLOINNGCF_023008265_11785, CLOINNGCF_023008265_03860, CLOINNGCF_023008265_00580, CLOINNGCF_023008265_14445, CLOINNGCF_023008265_03410, CLOINNGCF_023008265_03420, CLOINNGCF_023008265_01690, CLOINNGCF_023008265_03810, CLOINNGCF_023008265_03805, CLOINNGCF_023008265_18895, CLOINNGCF_023008265_15765, CLOINNGCF_023008265_18430, CLOINNGCF_023008265_06770, CLOINNGCF_023008265_20060, CLOINNGCF_023008265_01880, CLOINNGCF_023008265_11935, CLOINNGCF_023008265_07875, CLOINNGCF_023008265_17705, CLOINNGCF_023008265_16435, CLOINNGCF_023008265_14325, CLOINNGCF_023008265_08735, CLOINNGCF_023008265_20405, CLOINNGCF_023008265_00400, CLOINNGCF_023008265_15485, CLOINNGCF_023008265_20015, CLOINNGCF_023008265_17960, CLOINNGCF_023008265_16335, CLOINNGCF_023008265_00745, CLOINNGCF_023008265_09560, CLOINNGCF_023008265_09565, CLOINNGCF_023008265_05030, CLOINNGCF_023008265_03870, CLOINNGCF_023008265_11260, CLOINNGCF_023008265_01055, CLOINNGCF_023008265_11385, CLOINNGCF_023008265_11390, CLOINNGCF_023008265_16345, CLOINNGCF_023008265_11325, CLOINNGCF_023008265_18550, CLOINNGCF_023008265_03760, CLOINNGCF_023008265_00140, CLOINNGCF_023008265_00145, CLOINNGCF_023008265_14720, CLOINNGCF_023008265_18455, CLOINNGCF_023008265_10240, CLOINNGCF_023008265_19335, CLOINNGCF_023008265_21380, CLOINNGCF_023008265_16440, CLOINNGCF_023008265_16450, CLOINNGCF_023008265_14795